blankName (saracardoso/Metabolic_Models): Carnitine shuttle (mitochondrial)
Organism: Homo sapiens
112 reactions and 8 genes.

1. MAR00161, EC 2.3.1.7
   CoA + O-butanoylcarnitine <=> butyryl-CoA + L-carnitine  (mitochondria)
   Genes: CRAT or CPT2
   Evidence: PMID 12133002, 4475632, 5810070

2. MAR00160
   L-carnitine [cytosol] + O-butanoylcarnitine [mitochondria] <=> L-carnitine [mitochondria] + O-butanoylcarnitine [cytosol]
   Genes: SLC25A20
   Evidence: PMID 14598172, 18406340, 6361812, 8132483, 1735445, 1988962, 2351134, 2355017, 7892212

3. MAR00162
   L-carnitine [mitochondria] + L-octanoylcarnitine [cytosol] <=> L-carnitine [cytosol] + L-octanoylcarnitine [mitochondria]
   Genes: SLC25A20
   Evidence: PMID 14598172, 18406340, 6361812, 8132483, 1735445, 1988962, 2351134, 2355017, 7892212

4. MAR02596
   L-carnitine [cytosol] + O-propanoylcarnitine [mitochondria] => L-carnitine [mitochondria] + O-propanoylcarnitine [cytosol]
   Genes: SLC25A20 or SLC25A29
   Evidence: PMID 14598172, 18406340, 6361812, 8132483, 1735445, 1988962, 2351134, 2355017, 7892212 Closed in the default model.

5. MAR00163, EC 2.3.1.137
   CoA + L-octanoylcarnitine <=> L-carnitine + octanoyl-CoA  (mitochondria)
   Genes: CROT
   Evidence: PMID 1735445, 1988962, 2355017, 6361812, 7892212

6. MAR02592
   L-carnitine [mitochondria] + O-acetylcarnitine [cytosol] => L-carnitine [cytosol] + O-acetylcarnitine [mitochondria]
   Genes: SLC25A20 or SLC25A29
   Evidence: PMID 14598172, 18406340, 6361812, 8132483, 1735445, 1988962, 2351134, 2355017, 7892212 Closed in the default model.

7. MAR02603
   dodecanoylcarnitine [mitochondria] + L-carnitine [cytosol] <=> dodecanoylcarnitine [cytosol] + L-carnitine [mitochondria]
   Genes: SLC22A9 or SLC22A1 or SLC25A20 or SLC25A29 or SLC22A4

8. MAR02593, EC 2.3.1.7
   CoA + O-acetylcarnitine <=> acetyl-CoA + L-carnitine  (mitochondria)
   Genes: CRAT or CPT2
   Evidence: PMID 14598172, 2351134, 6361812, 8132483

9. MAR02598, EC 2.3.1.7
   CoA + O-propanoylcarnitine <=> L-carnitine + propanoyl-CoA  (mitochondria)
   Genes: CRAT or CPT2
   Evidence: PMID 12133002, 4475632, 5810070

10. MAR02600
   L-carnitine [mitochondria] + malonyl-carnitin [cytosol] => L-carnitine [cytosol] + malonyl-carnitin [mitochondria]
   Genes: SLC22A9 or SLC22A1 or SLC25A20 or SLC25A29 or SLC22A4
   Evidence: PMID 14598172, 18406340, 6361812, 8132483, 1735445, 1988962, 2351134, 2355017, 7892212 Closed in the default model.

11. MAR02606
   L-carnitine [cytosol] + tridecanoylcarnitine [mitochondria] => L-carnitine [mitochondria] + tridecanoylcarnitine [cytosol]
   Genes: SLC22A9 or SLC22A1 or SLC25A20 or SLC25A29 or SLC22A4 Closed in the default model.

12. MAR02604, EC 2.3.1.7
   CoA + dodecanoylcarnitine <=> lauroyl-CoA + L-carnitine  (mitochondria)
   Genes: CRAT or CPT2

13. MAR02612
   L-carnitine [cytosol] + tetradecenoylcarnitine(5) [mitochondria] <=> L-carnitine [mitochondria] + tetradecenoylcarnitine(5) [cytosol]
   Genes: SLC22A9 or SLC22A1 or SLC25A20 or SLC25A29 or SLC22A4

14. MAR02613, EC 2.3.1.7
   (9E)-tetradecenoyl-CoA + L-carnitine => CoA + tetradecenoylcarnitine(5)  (mitochondria)
   Genes: CRAT or CPT2 Closed in the default model.

15. MAR02618, EC 2.3.1.7
   (7Z)-tetradecenoyl-CoA + L-carnitine => CoA + tetradecenoylcarnitine(7)  (mitochondria)
   Genes: CRAT or CPT2 Closed in the default model.

16. MAR02616
   L-carnitine [cytosol] + tetradecenoylcarnitine(7) [mitochondria] => L-carnitine [mitochondria] + tetradecenoylcarnitine(7) [cytosol]
   Genes: SLC22A9 or SLC22A1 or SLC25A20 or SLC25A29 or SLC22A4 Closed in the default model.

17. MAR02622, EC 2.3.1.7
   5-tetradecenoyl-CoA + L-carnitine => CoA + tetradecenoylcarnitine(9)  (mitochondria)
   Genes: CRAT or CPT2 Closed in the default model.

18. MAR02621
   L-carnitine [cytosol] + tetradecenoylcarnitine(9) [mitochondria] => L-carnitine [mitochondria] + tetradecenoylcarnitine(9) [cytosol]
   Genes: SLC22A9 or SLC22A1 or SLC25A20 or SLC25A29 or SLC22A4 Closed in the default model.

19. MAR02625, EC 2.3.1.7
   CoA + pentadecanoylcarnitine <=> L-carnitine + pentadecanoyl-CoA  (mitochondria)
   Genes: CRAT or CPT2

20. MAR02630, EC 2.3.1.7
   CoA + L-palmitoylcarnitine <=> L-carnitine + palmitoyl-CoA  (mitochondria)
   Genes: CRAT or CPT2
   Evidence: PMID 1735445, 1988962, 2355017, 6361812, 7892212, 7711730

21. MAR02635, EC 2.3.1.7
   7-hexadecenoyl-CoA + L-carnitine => CoA + hexadecenoylcarnitine(9)  (mitochondria)
   Genes: CRAT or CPT2 Closed in the default model.

22. MAR02634
   hexadecenoylcarnitine(9) [mitochondria] + L-carnitine [cytosol] => hexadecenoylcarnitine(9) [cytosol] + L-carnitine [mitochondria]
   Genes: SLC22A9 or SLC22A1 or SLC25A20 or SLC25A29 or SLC22A4 Closed in the default model.

23. MAR02640, EC 2.3.1.7
   CoA + palmitoleoyl-carnitine <=> L-carnitine + palmitoleoyl-CoA  (mitochondria)
   Genes: CRAT or CPT2
   Evidence: PMID 1735445, 1988962, 2355017, 6361812, 7892212

24. MAR02646, EC 2.3.1.7
   CoA + heptadecanoylcarnitine <=> heptadecanoyl-CoA + L-carnitine  (mitochondria)
   Genes: CRAT or CPT2

25. MAR02650, EC 2.3.1.7
   (10Z)-heptadecenoyl-CoA + L-carnitine => CoA + heptadecenoylcarnitine(7)  (mitochondria)
   Genes: CRAT or CPT2 Closed in the default model.

26. MAR02649
   heptadecenoylcarnitine(7) [mitochondria] + L-carnitine [cytosol] => heptadecenoylcarnitine(7) [cytosol] + L-carnitine [mitochondria]
   Genes: SLC22A9 or SLC22A1 or SLC25A20 or SLC25A29 or SLC22A4 Closed in the default model.

27. MAR02653, EC 2.3.1.7
   9-heptadecenoyl-CoA + L-carnitine => CoA + heptadecenoylcarnitine(8)  (mitochondria)
   Genes: CRAT or CPT2 Closed in the default model.

28. MAR02652
   heptadecenoylcarnitine(8) [mitochondria] + L-carnitine [cytosol] => heptadecenoylcarnitine(8) [cytosol] + L-carnitine [mitochondria]
   Genes: SLC22A9 or SLC22A1 or SLC25A20 or SLC25A29 or SLC22A4 Closed in the default model.

29. MAR02655
   L-carnitine [cytosol] + stearoylcarnitine [mitochondria] <=> L-carnitine [mitochondria] + stearoylcarnitine [cytosol]
   Genes: SLC22A9 or SLC22A1 or SLC25A20 or SLC25A29 or SLC22A4

30. MAR02659, EC 2.3.1.7
   (13Z)-octadecenoyl-CoA + L-carnitine => CoA + octadecenoylcarnitine(5)  (mitochondria)
   Genes: CRAT or CPT2 Closed in the default model.

31. MAR02658
   L-carnitine [cytosol] + octadecenoylcarnitine(5) [mitochondria] => L-carnitine [mitochondria] + octadecenoylcarnitine(5) [cytosol]
   Genes: SLC22A9 or SLC22A1 or SLC25A20 or SLC25A29 or SLC22A4 Closed in the default model.

32. MAR02667
   (9E)-octadecenoylcarnitine [cytosol] + L-carnitine [mitochondria] => (9E)-octadecenoylcarnitine [mitochondria] + L-carnitine [cytosol]
   Genes: SLC22A9 or SLC22A1 or SLC25A20 or SLC25A29 or SLC22A4 Closed in the default model.

33. MAR02609
   L-carnitine [cytosol] + tetradecanoylcarnitine [mitochondria] => L-carnitine [mitochondria] + tetradecanoylcarnitine [cytosol]
   Genes: SLC22A9 or SLC22A1 or SLC25A20 or SLC25A29 or SLC22A4 Closed in the default model.

34. MAR02668, EC 2.3.1.7
   (9E)-octadecenoyl-CoA + L-carnitine => (9E)-octadecenoylcarnitine + CoA  (mitochondria)
   Genes: CRAT or CPT2 Closed in the default model.

35. MAR02671, EC 2.3.1.7
   (7Z)-octadecenoyl-CoA + L-carnitine => CoA + octadecenoylcarnitine(11)  (mitochondria)
   Genes: CRAT or CPT2 Closed in the default model.

36. MAR02670
   L-carnitine [cytosol] + octadecenoylcarnitine(11) [mitochondria] => L-carnitine [mitochondria] + octadecenoylcarnitine(11) [cytosol]
   Genes: SLC22A9 or SLC22A1 or SLC25A20 or SLC25A29 or SLC22A4 Closed in the default model.

37. MAR02673
   (6Z,9Z)-octadecadienoylcarnitine [cytosol] + L-carnitine [mitochondria] => (6Z,9Z)-octadecadienoylcarnitine [mitochondria] + L-carnitine [cytosol]
   Genes: SLC22A9 or SLC22A1 or SLC25A20 or SLC25A29 or SLC22A4 Closed in the default model.

38. MAR02674, EC 2.3.1.7
   (6Z,9Z)-octadecadienoyl-CoA + L-carnitine <=> (6Z,9Z)-octadecadienoylcarnitine + CoA  (mitochondria)
   Genes: CRAT or CPT2

39. MAR02624
   L-carnitine [cytosol] + pentadecanoylcarnitine [mitochondria] => L-carnitine [mitochondria] + pentadecanoylcarnitine [cytosol]
   Genes: SLC22A9 or SLC22A1 or SLC25A20 or SLC25A29 or SLC22A4 Closed in the default model.

40. MAR02679
   eicosanoylcarnitine [mitochondria] + L-carnitine [cytosol] <=> eicosanoylcarnitine [cytosol] + L-carnitine [mitochondria]
   Genes: SLC22A9 or SLC22A1 or SLC25A20 or SLC25A29 or SLC22A4

41. MAR02682
   eicosenoylcarnitine(7) [mitochondria] + L-carnitine [cytosol] <=> eicosenoylcarnitine(7) [cytosol] + L-carnitine [mitochondria]
   Genes: SLC22A9 or SLC22A1 or SLC25A20 or SLC25A29 or SLC22A4

42. MAR02683, EC 2.3.1.7
   (13Z)-eicosenoyl-CoA + L-carnitine <=> CoA + eicosenoylcarnitine(7)  (mitochondria)
   Genes: CRAT or CPT2

43. MAR02686, EC 2.3.1.7
   (11Z)-eicosenoyl-CoA + L-carnitine => CoA + eicosenoylcarnitine(9)  (mitochondria)
   Genes: CRAT or CPT2 Closed in the default model.

44. MAR02685
   eicosenoylcarnitine(9) [mitochondria] + L-carnitine [cytosol] => eicosenoylcarnitine(9) [cytosol] + L-carnitine [mitochondria]
   Genes: SLC22A9 or SLC22A1 or SLC25A20 or SLC25A29 or SLC22A4 Closed in the default model.

45. MAR02689, EC 2.3.1.7
   9-eicosenoyl-CoA + L-carnitine => CoA + eicosenoylcarnitine(11)  (mitochondria)
   Genes: CRAT or CPT2 Closed in the default model.

46. MAR02688
   eicosenoylcarnitine(11) [mitochondria] + L-carnitine [cytosol] => eicosenoylcarnitine(11) [cytosol] + L-carnitine [mitochondria]
   Genes: SLC22A9 or SLC22A1 or SLC25A20 or SLC25A29 or SLC22A4 Closed in the default model.

47. MAR02691
   (8Z,11Z)-eicosadienoylcarnitine [cytosol] + L-carnitine [mitochondria] => (8Z,11Z)-eicosadienoylcarnitine [mitochondria] + L-carnitine [cytosol]
   Genes: SLC22A9 or SLC22A1 or SLC25A20 or SLC25A29 or SLC22A4 Closed in the default model.

48. MAR02629
   L-carnitine [cytosol] + L-palmitoylcarnitine [mitochondria] => L-carnitine [mitochondria] + L-palmitoylcarnitine [cytosol]
   Genes: SLC22A9 or SLC22A1 or SLC25A20 or SLC25A29 or SLC22A4
   Evidence: PMID 14598172, 18406340, 6361812, 8132483, 1735445, 1988962, 2351134, 2355017, 7892212, 9399886 Closed in the default model.

49. MAR02692, EC 2.3.1.7
   (8Z,11Z)-eicosadienoyl-CoA + L-carnitine => (8Z,11Z)-eicosadienoylcarnitine + CoA  (mitochondria)
   Genes: CRAT or CPT2 Closed in the default model.

50. MAR02695
   (5Z,8Z,11Z)-eicosatrienoylcarnitine [cytosol] + L-carnitine [mitochondria] => (5Z,8Z,11Z)-eicosatrienoylcarnitine [mitochondria] + L-carnitine [cytosol]
   Genes: SLC22A9 or SLC22A1 or SLC25A20 or SLC25A29 or SLC22A4 Closed in the default model.

51. MAR02638
   L-carnitine [cytosol] + palmitoleoyl-carnitine [mitochondria] => L-carnitine [mitochondria] + palmitoleoyl-carnitine [cytosol]
   Genes: SLC22A9 or SLC22A1 or SLC25A20 or SLC25A29 or SLC22A4
   Evidence: PMID 14598172, 18406340, 6361812, 8132483, 1735445, 1988962, 2351134, 2355017, 7892212 Closed in the default model.

52. MAR02697, EC 2.3.1.7
   (5Z,8Z,11Z)-eicosatrienoyl-CoA + L-carnitine => (5Z,8Z,11Z)-eicosatrienoylcarnitine + CoA  (mitochondria)
   Genes: CRAT or CPT2 Closed in the default model.

53. MAR02700
   heneicosanoylcarnitine [mitochondria] + L-carnitine [cytosol] <=> heneicosanoylcarnitine [cytosol] + L-carnitine [mitochondria]
   Genes: SLC22A9 or SLC22A1 or SLC25A20 or SLC25A29 or SLC22A4

54. MAR02701, EC 2.3.1.7
   CoA + heneicosanoylcarnitine <=> heneicosanoyl-CoA + L-carnitine  (mitochondria)
   Genes: CRAT or CPT2

55. MAR02703
   docosanoylcarnitine [mitochondria] + L-carnitine [cytosol] <=> docosanoylcarnitine [cytosol] + L-carnitine [mitochondria]
   Genes: SLC22A9 or SLC22A1 or SLC25A20 or SLC25A29 or SLC22A4

56. MAR02704, EC 2.3.1.7
   CoA + docosanoylcarnitine <=> docosanoyl-CoA + L-carnitine  (mitochondria)
   Genes: CRAT or CPT2

57. MAR02706
   docosenoylcarnitine [mitochondria] + L-carnitine [cytosol] <=> docosenoylcarnitine [cytosol] + L-carnitine [mitochondria]
   Genes: SLC22A9 or SLC22A1 or SLC25A20 or SLC25A29 or SLC22A4

58. MAR02707, EC 2.3.1.7
   (13Z)-docosenoyl-CoA + L-carnitine <=> CoA + docosenoylcarnitine  (mitochondria)
   Genes: CRAT or CPT2

59. MAR02710, EC 2.3.1.7
   (11Z)-docosenoyl-CoA + L-carnitine => CoA + docosenoylcarnitine(11)  (mitochondria)
   Genes: CRAT or CPT2 Closed in the default model.

60. MAR02709
   docosenoylcarnitine(11) [mitochondria] + L-carnitine [cytosol] => docosenoylcarnitine(11) [cytosol] + L-carnitine [mitochondria]
   Genes: SLC22A9 or SLC22A1 or SLC25A20 or SLC25A29 or SLC22A4 Closed in the default model.

61. MAR02715
   (6Z,9Z,12Z,15Z)-octadecatetraenoylcarnitine [cytosol] + L-carnitine [mitochondria] => (6Z,9Z,12Z,15Z)-octadecatetraenoylcarnitine [mitochondria] + L-carnitine [cytosol]
   Genes: SLC22A9 or SLC22A1 or SLC25A20 or SLC25A29 or SLC22A4 Closed in the default model.

62. MAR02716, EC 2.3.1.7
   (6Z,9Z,12Z,15Z)-octadecatetraenoyl-CoA + L-carnitine <=> (6Z,9Z,12Z,15Z)-octadecatetraenoylcarnitine + CoA  (mitochondria)
   Genes: CRAT or CPT2

63. MAR02644
   heptadecanoylcarnitine [mitochondria] + L-carnitine [cytosol] => heptadecanoylcarnitine [cytosol] + L-carnitine [mitochondria]
   Genes: SLC22A9 or SLC22A1 or SLC25A20 or SLC25A29 or SLC22A4 Closed in the default model.

64. MAR02718
   (8Z,11Z,14Z,17Z)-eicosatetraenoylcarnitine [cytosol] + L-carnitine [mitochondria] <=> (8Z,11Z,14Z,17Z)-eicosatetraenoylcarnitine [mitochondria] + L-carnitine [cytosol]
   Genes: SLC22A9 or SLC22A1 or SLC25A20 or SLC25A29 or SLC22A4

65. MAR02661
   L-carnitine [cytosol] + octadecenoylcarnitine(7) [mitochondria] => L-carnitine [mitochondria] + octadecenoylcarnitine(7) [cytosol]
   Genes: SLC22A9 or SLC22A1 or SLC25A20 or SLC25A29 or SLC22A4 Closed in the default model.

66. MAR02719, EC 2.3.1.7
   (8Z,11Z,14Z,17Z)-eicosatetraenoyl-CoA + L-carnitine => (8Z,11Z,14Z,17Z)-eicosatetraenoylcarnitine + CoA  (mitochondria)
   Genes: CRAT or CPT2 Closed in the default model.

67. MAR02722
   (5Z,8Z,11Z,14Z,17Z)-eicosapentaenoylcarnitine [cytosol] + L-carnitine [mitochondria] <=> (5Z,8Z,11Z,14Z,17Z)-eicosapentaenoylcarnitine [mitochondria] + L-carnitine [cytosol]
   Genes: SLC22A9 or SLC22A1 or SLC25A20 or SLC25A29 or SLC22A4

68. MAR02664
   L-carnitine [cytosol] + L-oleoylcarnitine [mitochondria] => L-carnitine [mitochondria] + L-oleoylcarnitine [cytosol]
   Genes: SLC22A9 or SLC22A1 or SLC25A20 or SLC25A29 or SLC22A4
   Evidence: PMID 14598172, 18406340, 6361812, 8132483, 1735445, 1988962, 2351134, 2355017, 7892212 Closed in the default model.

69. MAR02724, EC 2.3.1.7
   (5Z,8Z,11Z,14Z,17Z)-eicosapentaenoyl-CoA + L-carnitine => (5Z,8Z,11Z,14Z,17Z)-eicosapentaenoylcarnitine + CoA  (mitochondria)
   Genes: CRAT or CPT2 Closed in the default model.

70. MAR02727
   (7Z,10Z,13Z,16Z,19Z)-docosapentaenoylcarnitine [cytosol] + L-carnitine [mitochondria] <=> (7Z,10Z,13Z,16Z,19Z)-docosapentaenoylcarnitine [mitochondria] + L-carnitine [cytosol]
   Genes: SLC22A9 or SLC22A1 or SLC25A20 or SLC25A29 or SLC22A4

71. MAR02676
   L-carnitine [cytosol] + nonadecanoylcarnitine [mitochondria] => L-carnitine [mitochondria] + nonadecanoylcarnitine [cytosol]
   Genes: SLC22A9 or SLC22A1 or SLC25A20 or SLC25A29 or SLC22A4 Closed in the default model.

72. MAR02729, EC 2.3.1.7
   (7Z,10Z,13Z,16Z,19Z)-docosapentaenoyl-CoA + L-carnitine => (7Z,10Z,13Z,16Z,19Z)-docosapentaenoylcarnitine + CoA  (mitochondria)
   Genes: CRAT or CPT2 Closed in the default model.

73. MAR02732, EC 2.3.1.7
   (4Z,7Z,10Z,13Z,16Z,19Z)-docosahexaenoyl-CoA + L-carnitine <=> CoA + docosahexaenoylcarnitine  (mitochondria)
   Genes: CRAT or CPT2

74. MAR02731
   docosahexaenoylcarnitine [mitochondria] + L-carnitine [cytosol] => docosahexaenoylcarnitine [cytosol] + L-carnitine [mitochondria]
   Genes: SLC22A9 or SLC22A1 or SLC25A20 or SLC25A29 or SLC22A4 Closed in the default model.

75. MAR02734
   (11Z,14Z,17Z)-eicosatrienoylcarnitine [cytosol] + L-carnitine [mitochondria] => (11Z,14Z,17Z)-eicosatrienoylcarnitine [mitochondria] + L-carnitine [cytosol]
   Genes: SLC22A9 or SLC22A1 or SLC25A20 or SLC25A29 or SLC22A4 Closed in the default model.

76. MAR02712
   L-carnitine [cytosol] + octadecatrienoylcarnitine [mitochondria] => L-carnitine [mitochondria] + octadecatrienoylcarnitine [cytosol]
   Genes: SLC22A9 or SLC22A1 or SLC25A20 or SLC25A29 or SLC22A4 Closed in the default model.

77. MAR02735, EC 2.3.1.7
   (11Z,14Z,17Z)-eicosatrienoyl-CoA + L-carnitine => (11Z,14Z,17Z)-eicosatrienoylcarnitine + CoA  (mitochondria)
   Genes: CRAT or CPT2 Closed in the default model.

78. MAR02737
   13,16,19-docosatrienoylcarnitine [cytosol] + L-carnitine [mitochondria] => 13,16,19-docosatrienoylcarnitine [mitochondria] + L-carnitine [cytosol]
   Genes: SLC22A9 or SLC22A1 or SLC25A20 or SLC25A29 or SLC22A4 Closed in the default model.

79. MAR02744
   L-carnitine [cytosol] + linoleic-carnitine [mitochondria] => L-carnitine [mitochondria] + linoleic-carnitine [cytosol]
   Genes: SLC22A9 or SLC22A1 or SLC25A20 or SLC25A29 or SLC22A4 Closed in the default model.

80. MAR02738, EC 2.3.1.7
   13,16,19-docosatrienoyl-CoA + L-carnitine => 13,16,19-docosatrienoylcarnitine + CoA  (mitochondria)
   Genes: CRAT or CPT2 Closed in the default model.

81. MAR02740
   10,13,16,19-docosatetraenoylcarnitine [cytosol] + L-carnitine [mitochondria] => 10,13,16,19-docosatetraenoylcarnitine [mitochondria] + L-carnitine [cytosol]
   Genes: SLC22A9 or SLC22A1 or SLC25A20 or SLC25A29 or SLC22A4 Closed in the default model.

82. MAR02748
   gamma-linolenoylcarnitine [mitochondria] + L-carnitine [cytosol] => gamma-linolenoylcarnitine [cytosol] + L-carnitine [mitochondria]
   Genes: SLC22A9 or SLC22A1 or SLC25A20 or SLC25A29 or SLC22A4 Closed in the default model.

83. MAR02741, EC 2.3.1.7
   10,13,16,19-docosatetraenoyl-CoA + L-carnitine => 10,13,16,19-docosatetraenoylcarnitine + CoA  (mitochondria)
   Genes: CRAT or CPT2 Closed in the default model.

84. MAR02750, EC 2.3.1.7
   CoA + gamma-linolenoylcarnitine <=> gamma-linolenoyl-CoA + L-carnitine  (mitochondria)
   Genes: CRAT or CPT2

85. MAR02753
   eicosatrienoylcarnitine [mitochondria] + L-carnitine [cytosol] <=> eicosatrienoylcarnitine [cytosol] + L-carnitine [mitochondria]
   Genes: SLC22A9 or SLC22A1 or SLC25A20 or SLC25A29 or SLC22A4

86. MAR02757
   arachidonyl-carnitine [mitochondria] + L-carnitine [cytosol] <=> arachidonyl-carnitine [cytosol] + L-carnitine [mitochondria]
   Genes: SLC22A9 or SLC22A1 or SLC25A20 or SLC25A29 or SLC22A4

87. MAR02760
   L-carnitine [cytosol] + ocosatetraenoylcarnitine [mitochondria] <=> L-carnitine [mitochondria] + ocosatetraenoylcarnitine [cytosol]
   Genes: SLC22A9 or SLC22A1 or SLC25A20 or SLC25A29 or SLC22A4

88. MAR02761, EC 2.3.1.7
   (7Z,10Z,13Z,16Z)-docosatetraenoyl-CoA + L-carnitine => CoA + ocosatetraenoylcarnitine  (mitochondria)
   Genes: CRAT or CPT2 Closed in the default model.

89. MAR02764
   (4Z,7Z,10Z,13Z,16Z)-docosapentaenoylcarnitine [cytosol] + L-carnitine [mitochondria] => (4Z,7Z,10Z,13Z,16Z)-docosapentaenoylcarnitine [mitochondria] + L-carnitine [cytosol]
   Genes: SLC22A9 or SLC22A1 or SLC25A20 or SLC25A29 or SLC22A4 Closed in the default model.

90. MAR02766, EC 2.3.1.7
   (4Z,7Z,10Z,13Z,16Z)-docosapentaenoyl-CoA + L-carnitine <=> (4Z,7Z,10Z,13Z,16Z)-docosapentaenoylcarnitine + CoA  (mitochondria)
   Genes: CRAT or CPT2

91. MAR02769
   eicosadienoylcarnitine [mitochondria] + L-carnitine [cytosol] => eicosadienoylcarnitine [cytosol] + L-carnitine [mitochondria]
   Genes: SLC22A9 or SLC22A1 or SLC25A20 or SLC25A29 or SLC22A4 Closed in the default model.

92. MAR02770, EC 2.3.1.7
   (11Z,14Z)-eicosadienoyl-CoA + L-carnitine => CoA + eicosadienoylcarnitine  (mitochondria)
   Genes: CRAT or CPT2 Closed in the default model.

93. MAR02772
   (13Z,16Z)-docosadienoylcarnitine [cytosol] + L-carnitine [mitochondria] => (13Z,16Z)-docosadienoylcarnitine [mitochondria] + L-carnitine [cytosol]
   Genes: SLC22A9 or SLC22A1 or SLC25A20 or SLC25A29 or SLC22A4 Closed in the default model.

94. MAR08418
   2,6-dimethylheptanoyl-carnitine [cytosol] + L-carnitine [mitochondria] <=> 2,6-dimethylheptanoyl-carnitine [mitochondria] + L-carnitine [cytosol]

95. MAR08417
   2(S),6-dimethyl-heptanoyl-CoA + L-carnitine <=> 2,6-dimethylheptanoyl-carnitine + CoA  (mitochondria)

96. MAR02773, EC 2.3.1.7
   (13Z,16Z)-docosadienoyl-CoA + L-carnitine => (13Z,16Z)-docosadienoylcarnitine + CoA + H+  (mitochondria)
   Genes: CRAT or CPT2 Closed in the default model.

97. MAR02775
   10,13,16-docosatrienoylcarnitine [cytosol] + L-carnitine [mitochondria] => 10,13,16-docosatrienoylcarnitine [mitochondria] + L-carnitine [cytosol]
   Genes: SLC22A9 or SLC22A1 or SLC25A20 or SLC25A29 or SLC22A4 Closed in the default model.

98. MAR02776, EC 2.3.1.7
   10,13,16-docosatrienoyl-CoA + L-carnitine => 10,13,16-docosatrienoylcarnitine + CoA  (mitochondria)
   Genes: CRAT or CPT2 Closed in the default model.

99. MAR03519
   4(R),8-dimethyl-nonanoyl-CoA + L-carnitine <=> 4,8-dimethylnonanoylcarnitine + CoA  (mitochondria)

100. MAR03520
   4,8-dimethylnonanoylcarnitine [cytosol] + L-carnitine [mitochondria] => 4,8-dimethylnonanoylcarnitine [mitochondria] + L-carnitine [cytosol] Closed in the default model.

101. MAR02601, EC 2.3.1.7
   CoA + malonyl-carnitin => L-carnitine + malonyl-CoA  (mitochondria)
   Genes: CRAT or CPT2
   Evidence: PMID 1735445, 1988962, 2355017, 6361812, 7892212 Closed in the default model.

102. MAR02607, EC 2.3.1.7
   CoA + tridecanoylcarnitine => L-carnitine + tridecanoyl-CoA  (mitochondria)
   Genes: CRAT or CPT2 Closed in the default model.

103. MAR02610, EC 2.3.1.7
   CoA + tetradecanoylcarnitine => L-carnitine + myristoyl-CoA  (mitochondria)
   Genes: CRAT or CPT2 Closed in the default model.

104. MAR02656, EC 2.3.1.7
   CoA + stearoylcarnitine => L-carnitine + stearoyl-CoA  (mitochondria)
   Genes: CRAT or CPT2 Closed in the default model.

105. MAR02662, EC 2.3.1.7
   CoA + octadecenoylcarnitine(7) => cis-vaccenoyl-CoA + L-carnitine  (mitochondria)
   Genes: CRAT or CPT2 Closed in the default model.

106. MAR02665, EC 2.3.1.7
   CoA + L-oleoylcarnitine => L-carnitine + oleoyl-CoA  (mitochondria)
   Genes: CRAT or CPT2
   Evidence: PMID 1735445, 1988962, 2355017, 6361812, 7892212 Closed in the default model.

107. MAR02677, EC 2.3.1.7
   CoA + nonadecanoylcarnitine => L-carnitine + nonadecanoyl-CoA  (mitochondria)
   Genes: CRAT or CPT2 Closed in the default model.

108. MAR02680, EC 2.3.1.7
   CoA + eicosanoylcarnitine => eicosanoyl-CoA + L-carnitine  (mitochondria)
   Genes: CRAT or CPT2 Closed in the default model.

109. MAR02713, EC 2.3.1.7
   CoA + octadecatrienoylcarnitine => L-carnitine + linolenoyl-CoA  (mitochondria)
   Genes: CRAT or CPT2 Closed in the default model.

110. MAR02745, EC 2.3.1.7
   CoA + linoleic-carnitine => L-carnitine + linoleoyl-CoA  (mitochondria)
   Genes: CRAT or CPT2

111. MAR02754, EC 2.3.1.7
   CoA + eicosatrienoylcarnitine => dihomo-gamma-linolenoyl-CoA + L-carnitine  (mitochondria)
   Genes: CRAT or CPT2 Closed in the default model.

112. MAR02758, EC 2.3.1.7
   arachidonyl-carnitine + CoA => arachidonyl-CoA + L-carnitine  (mitochondria)
   Genes: CRAT or CPT2 Closed in the default model.